Reactions with no subsystem in Abiotrophia defectiva ATCC 49176
Subsystem of Abiotrophia defectiva ATCC 49176 (cgj-tang/MAMBO_MCMC_run), a genome-scale metabolic model of Abiotrophia defectiva ATCC 49176. It holds 7 reactions and 8 genes.

- Glycerol 3-phosphate + Stearoyl-CoA (n-C18:0CoA) -> 1-octadecanoyl-sn-glycerol 3-phosphate + CoA in the cytosol. Stearoyl-glycerol-3-phosphate O-acyltransferase, encoded by 592010.4.peg.166 and 592010.4.peg.363.
- ATP + D-glycerate -> 3-Phospho-D-glycerate + ADP + H+ in the cytosol. ATP:(R)-glycerate 3-phosphotransferase Glycine, serine and threonine metabolism EC:2.7.1.31, encoded by 592010.4.peg.2338 or 592010.4.peg.2484.
- Isocitrate + NADP+ <-> oxalatosuccinate(3-) + H+ + NADPH in the cytosol. Isocitrate:NADP+ oxidoreductase (decarboxylating) Citrate cycle (TCA cycle) EC:1.1.1.42, encoded by 592010.4.peg.862.
- oxalatosuccinate(3-) + H+ -> 2-Oxoglutarate + CO2 in the cytosol. Oxalosuccinate:NADP+ oxidoreductase (decarboxylating) Citrate cycle (TCA cycle) EC:1.1.1.42, encoded by 592010.4.peg.862.
- 0.0079397 10-Formyltetrahydrofolate + 0.0079397 2-Demethylmenaquinone 8 + 0.0079397 5-Methyltetrahydrofolate + 0.0079397 acyl carrier protein + 0.0018061 Peptidoglycan polymer (n subunits) + 0.0079397 Adenosylcobalamin + 0.0018061 Anteisoheptadecanoyllipoteichoic acid (n=24), linked, unsubstituted + 0.0018061 Anteisoheptadecanoyllipoteichoic acid (n=24), linked, N-acetyl-D-glucosamine + 0.0018061 Anteisoheptadecanoyllipoteichoic acid (n=24), linked, D-alanine substituted + 0.0018061 Anteisoheptadecanoyllipoteichoic acid (n=24), linked, glucose substituted + 0.26756 L-alanine + 0.0079397 S-Adenosyl-L-methionine + 0.1934 L-argininium(1+) + 0.14833 L-asparagine + 0.14833 L-aspartate(1-) + 41.2914 ATP + 0.0079397 calcium(2+) + 0.0079397 Chloride + 0.0085871 cardiolipin (tetraoctadecanoyl, n-C18:0) + 0.0085871 cardiolipin (14-methyl-hexadecanoyl, anteiso-C17) + 0.0085871 cardiolipin (15-methyl-hexadecanoyl, iso-C17) + 0.0079397 CoA + 0.0079397 Co2+ + 0.026124 CTP + 0.0079397 Cu2+ + 0.056954 L-cysteine + 0.0169 dATP + 0.0099768 dCTP + 0.0099768 dGTP + DNA replication + 0.0169 dTTP + 0.0079397 FAD + 0.0079397 Fe2+ + 0.0079397 Fe3+ + 0.26101 L-glutamine + 0.26101 L-glutamate(1-) + 0.40933 Glycine + 0.0018061 glycerol teichoic acid (n=45), linked, unsubstituted + 0.0018061 glycerol teichoic acid (n=45), linked, D-ala substituted + 0.0018061 glycerol teichoic acid (n=45), linked, glucose substituted + 0.0079397 Reduced glutathione + 0.042403 GTP + 37.16 H2O + 0.081948 L-histidine + 0.0018061 Isoheptadecanoyllipoteichoic acid (n=24), linked, unsubstituted + 0.0018061 Isoheptadecanoyllipoteichoic acid (n=24), linked, N-acetyl-D-glucosamine + 0.0018061 Isoheptadecanoyllipoteichoic acid (n=24), linked, D-alanine substituted + 0.0018061 Isoheptadecanoyllipoteichoic acid (n=24), linked, glucose substituted + 0.27043 L-isoleucine + 0.0079397 potassium + 0.34746 L-leucine + 0.3237 L-lysinium(1+) + 0.1135 L-methionine + 0.0079397 magnesium + 0.0079397 Mn2+ + 0.0079397 Menaquinone 8 + 0.0079397 NAD+ + 0.0079397 NADP+ + 0.0085871 phosphatidylethanolamine (dioctadecanoyl, n-C18:0) + 0.0085871 Phosphatidylethanolamine (14-methyl-hexadecanoyl, anteiso-C17) + 0.0085871 Phosphatidylethanolamine (15-methyl-hexadecanoyl, iso-C17) + 0.0085871 Phosphatidylglycerol (dioctadecanoyl, n-C18:0) + 0.0085871 Phosphatidylglycerol (14-methyl-hexadecanoyl, anteiso-C17) + 0.0085871 Phosphatidylglycerol (15-methyl-hexadecanoyl, iso-C17) + 0.17619 L-phenylalanine + 0.0079397 Protoheme + 0.16103 L-proline + Protein biosynthesis + 0.0079397 Putrescine + 0.0079397 Pyridoxal 5'-phosphate + 0.0079397 Ubiquinone-8 + 0.0079397 Riboflavin + RNA transcription + 0.21675 L-serine + 0.0079397 Siroheme + 0.0079397 sulfate + 0.0079397 Spermidine + 0.0018061 Stearoyllipoteichoic acid (n=24), linked, unsubstituted + 0.0018061 Stearoyllipoteichoic acid (n=24), linked, N-acetyl-D-glucosamine + 0.0018061 Stearoyllipoteichoic acid (n=24), linked, D-alanine substituted + 0.0018061 Stearoyllipoteichoic acid (n=24), linked, glucose substituted + 0.0018061 minor teichoic acid (acetylgalactosamine glucose phosphate, n=30) + 0.0079397 5,6,7,8-Tetrahydrofolate + 0.0079397 Thiamine diphosphate + 0.18684 L-threonine + 0.054496 L-tryptophan + 0.11104 L-tyrosine + 0.0018061 Undecaprenyl diphosphate + 0.028225 UTP + 0.30772 L-valine + 0.0079397 Zinc -> 0.0072242 Peptidoglycan polymer (n-1 subunits) + 41.257 ADP + 0.0079397 apoprotein + Produced biomass + 0.0079397 Cobinamide + 0.0079397 5,6-Dimethylbenzimidazole + 41.257 H+ + 41.2491 phosphate + 0.1849 Diphosphate in the cytosol. biomass0, no gene assigned.
- O-Acetyl-L-homoserine + Reduced thioredoxin + thiosulfate(2-) <-> acetate + H+ + L-homocysteine + Sulfite + Oxidized thioredoxin in the cytosol. O-Acetyl-L-homoserine acetate-lyase (EC 2.5.1.49), encoded by 592010.4.peg.2800 or 592010.4.peg.511.
- H2O + Peptide-L-methionine + Oxidized thioredoxin <-> Peptide-L-methionine (R)-S-oxide + Reduced thioredoxin in the cytosol. Peptide-methionine thioredoxin-disulfide S-oxidoreductase, encoded by 592010.4.peg.1657.

Genes: 592010.4.peg.2800, 592010.4.peg.511, 592010.4.peg.166, 592010.4.peg.363, 592010.4.peg.1657, 592010.4.peg.862, 592010.4.peg.2338, 592010.4.peg.2484